Transport in Escherichia coli (genome 562.28394) (part 1 of 2)
Subsystem of BiGGr 562_28394, a genome-scale metabolic model of Escherichia coli (genome 562.28394). It holds 132 reactions and 107 genes.
The model file names no subsystems; reactions are grouped by the subsystem or pathway that their identifiers have in BiGG, VMH, KEGG or MetaCyc, so a group may be only a fragment of its pathway.

reaction | equation | compartment | EC | gene rule | PMID
__Ecoli_panGEMs__ACMUMtex: N-acetylmuramate transport via diffusion (extracellular to periplasm) | N-Acetylmuramate [extracellular space] → N-Acetylmuramate [periplasm] | several | - | IHKEDPDF_00239 or IHKEDPDF_00928 or IHKEDPDF_01377 or IHKEDPDF_02218 | -
__Ecoli_panGEMs__ACMUMptspp: N-acetylmuramate transport via PEP:Pyr PTS (periplasm) | N-Acetylmuramate [periplasm] + phosphonatoenolpyruvate [cytosol] → N-acetyl-beta-muramate 6-phosphate [cytosol] + pyruvate [cytosol] | several | - | IHKEDPDF_02424 and IHKEDPDF_02423 and IHKEDPDF_02422 and IHKEDPDF_02436 | -
__Ecoli_panGEMs__NO3R1bpp: Nitrate reductase (Ubiquinol-8) | nitrate [periplasm] + ubiquinol-8 [cytosol] → H2O [periplasm] + nitrite [periplasm] + ubiquinone-8 [cytosol] | several | - | IHKEDPDF_02207 and IHKEDPDF_02204 and IHKEDPDF_02206 and IHKEDPDF_02208 and IHKEDPDF_02205 | -
__Ecoli_panGEMs__NTRIR4pp: Nitrite Reductase (Menaquinole-8, periplasm) | 2 hydron [periplasm] + 3 menaquinol-8 [cytosol] + nitrite [periplasm] → 2 H2O [periplasm] + 3 menaquinone-8 [cytosol] + ammonium [periplasm] | several | - | IHKEDPDF_04074 and IHKEDPDF_04075 and IHKEDPDF_04076 and IHKEDPDF_04077 | -
__Ecoli_panGEMs__DSBAO2: DsbA protein reoxidation reaction (anaerobic) | Periplasmic protein disulfide isomerase I (reduced) [periplasm] + menaquinone-8 [cytosol] → Periplasmic protein disulfide isomerase I (oxidized) [periplasm] + menaquinol-8 [cytosol] | several | - | IHKEDPDF_01179 and IHKEDPDF_03857 | -
__Ecoli_panGEMs__NO3R2pp: Nitrate reductase (Menaquinol-8) (periplasm) | 2 hydron [cytosol] + menaquinol-8 [cytosol] + nitrate [cytosol] → H2O [cytosol] + 2 hydron [periplasm] + menaquinone-8 [cytosol] + nitrite [cytosol] | several | - | (IHKEDPDF_01468 and IHKEDPDF_01469 and IHKEDPDF_01467 and IHKEDPDF_01466) or (IHKEDPDF_01223 and IHKEDPDF_01226 and IHKEDPDF_01225 and IHKEDPDF_01224) | -
THMDt2pp:2: thymidine transport in via proton symport (periplasm) | hydron [periplasm] + thymidine [periplasm] ⇌ hydron [cytosol] + thymidine [cytosol] | several | - | IHKEDPDF_02412 | -
ADNt2pp:2: adenosine transport in via proton symport (periplasm) | adenosine [periplasm] + hydron [periplasm] ⇌ adenosine [cytosol] + hydron [cytosol] | several | - | IHKEDPDF_02412 | -
CYTDt2pp:2: cytidine transport in via proton symport (periplasm) | cytidine [periplasm] + hydron [periplasm] ⇌ cytidine [cytosol] + hydron [cytosol] | several | - | IHKEDPDF_02412 | -
__Ecoli_panGEMs__NO3R1pp: Nitrate reductase (Ubiquinol-8) (periplasm) | 2 hydron [cytosol] + nitrate [cytosol] + ubiquinol-8 [cytosol] → H2O [cytosol] + 2 hydron [periplasm] + nitrite [cytosol] + ubiquinone-8 [cytosol] | several | - | (IHKEDPDF_01468 and IHKEDPDF_01469 and IHKEDPDF_01467 and IHKEDPDF_01466) or (IHKEDPDF_01223 and IHKEDPDF_01226 and IHKEDPDF_01225 and IHKEDPDF_01224) | -
__Ecoli_panGEMs__CPGNtonex: Coprogen transport via ton system (extracellular) | Coprogen [extracellular space] + hydron [periplasm] → Coprogen [periplasm] + hydron [cytosol] | several | - | IHKEDPDF_01098 and IHKEDPDF_01251 and IHKEDPDF_03006 and IHKEDPDF_03007 | -
__Ecoli_panGEMs__CPGNabcpp: Coprogen transport via ABC system (periplasm) | ATP(4-) [cytosol] + Coprogen [periplasm] + H2O [cytosol] → ADP(3-) [cytosol] + Coprogen [cytosol] + hydron [cytosol] + phosphate [cytosol] | several | - | IHKEDPDF_00145 and IHKEDPDF_00147 and IHKEDPDF_00146 | -
__Ecoli_panGEMs__FE3DCITtonex: Ferric-dicitrate transport via ton system (extracellular) | Fe(III)dicitrate [extracellular space] + hydron [periplasm] → Fe(III)dicitrate [periplasm] + hydron [cytosol] | several | - | IHKEDPDF_01251 and IHKEDPDF_03006 and IHKEDPDF_03007 and IHKEDPDF_04297 | -
__Ecoli_panGEMs__FE3DCITabcpp: Iron transport from ferric-dicitrate via ABC system (periplasm) | ATP(4-) [cytosol] + Fe(III)dicitrate [periplasm] + H2O [cytosol] → ADP(3-) [cytosol] + 2 citrate(3-) [cytosol] + iron(3+) [cytosol] + hydron [cytosol] + phosphate [cytosol] | several | - | IHKEDPDF_04293 and IHKEDPDF_04294 and IHKEDPDF_04295 and IHKEDPDF_04296 | -
__Ecoli_panGEMs__FEENTERtonex: Fe-enterobactin transport via ton system (extracellular) | Fe-enterobactin [extracellular space] + hydron [periplasm] → Fe-enterobactin [periplasm] + hydron [cytosol] | several | - | IHKEDPDF_00583 and IHKEDPDF_01251 and IHKEDPDF_03006 and IHKEDPDF_03007 | -
__Ecoli_panGEMs__FEENTERabcpp: Fe-enterobactin transport via ABC system (periplasm) | ATP(4-) [cytosol] + Fe-enterobactin [periplasm] + H2O [cytosol] → ADP(3-) [cytosol] + Fe-enterobactin [cytosol] + hydron [cytosol] + phosphate [cytosol] | several | - | IHKEDPDF_00589 and IHKEDPDF_00592 and IHKEDPDF_00590 and IHKEDPDF_00588 | -
__Ecoli_panGEMs__FEOXAMUtex: Ferroxamine (minus Fe3) secretion (to extracellular) | Ferroxamine minus Fe(3) [periplasm] + hydron [periplasm] → Ferroxamine minus Fe(3) [extracellular space] + hydron [cytosol] | several | - | - | -
__Ecoli_panGEMs__FE3HOXUtpp: Fe(III)hydroxamate unloaded secretion (extracellular) | Fe(III)hydoxamate, unloaded [periplasm] + hydron [periplasm] → Fe(III)hydoxamate, unloaded [extracellular space] + hydron [cytosol] | several | - | - | -
__Ecoli_panGEMs__FEOXAMUtpp: Ferroxamine (minus Fe3) secretion (to periplasm) | Ferroxamine minus Fe(3) [cytosol] + hydron [periplasm] → Ferroxamine minus Fe(3) [periplasm] + hydron [cytosol] | several | - | - | -
__Ecoli_panGEMs__FECRMUtpp: Ferrichrome (minus Fe) secretion (to periplasm) | Ferrichrome minus Fe(III) [cytosol] + hydron [periplasm] → Ferrichrome minus Fe(III) [periplasm] + hydron [cytosol] | several | - | - | -
__Ecoli_panGEMs__FECRMUtex: Ferrichrome (minus Fe) secretion (to extracellular) | Ferrichrome minus Fe(III) [periplasm] + hydron [periplasm] → Ferrichrome minus Fe(III) [extracellular space] + hydron [cytosol] | several | - | - | -
__Ecoli_panGEMs__NTRIR3pp: Nitrite Reductase (Ubiquinole-8, periplasm) | 2 hydron [periplasm] + nitrite [periplasm] + 3 ubiquinol-8 [cytosol] → 2 H2O [periplasm] + ammonium [periplasm] + 3 ubiquinone-8 [cytosol] | several | - | IHKEDPDF_04074 and IHKEDPDF_04075 and IHKEDPDF_04076 and IHKEDPDF_04077 | -
__Ecoli_panGEMs__AGM3Pt2pp: GlcNAc-anhMurNAc tripeptide transport in via proton symport (periplasm) | N-Acetyl-D-glucosamine(anhydrous)N-Acetylmuramyl-tripeptide [periplasm] + hydron [periplasm] → N-Acetyl-D-glucosamine(anhydrous)N-Acetylmuramyl-tripeptide [cytosol] + hydron [cytosol] | several | - | IHKEDPDF_00432 | -
__Ecoli_panGEMs__AGM4Pt2pp: GlcNAc-anhMurNAc tetrapeptide transport in via proton symport (periplasm) | N-Acetyl-D-glucosamine(anhydrous)N-Acetylmuramyl-tetrapeptide [periplasm] + hydron [periplasm] → N-Acetyl-D-glucosamine(anhydrous)N-Acetylmuramyl-tetrapeptide [cytosol] + hydron [cytosol] | several | - | IHKEDPDF_00432 | -
__Ecoli_panGEMs__AGMt2pp: GlcNAc-anhMurNAc transport in via proton symport (periplasm) | N-Acetyl-D-glucosamine(anhydrous)N-Acetylmuramic acid [periplasm] + hydron [periplasm] → N-Acetyl-D-glucosamine(anhydrous)N-Acetylmuramic acid [cytosol] + hydron [cytosol] | several | - | IHKEDPDF_00432 | -
__Ecoli_panGEMs__CPGNUtpp: Coprogen unloaded secretion | Coprogen unloaded (no Fe(III)) [cytosol] + hydron [periplasm] → Coprogen unloaded (no Fe(III)) [periplasm] + hydron [cytosol] | several | - | - | -
__Ecoli_panGEMs__CPGNUtex: Coprogen unloaded secretion (extracellular) | Coprogen unloaded (no Fe(III)) [periplasm] + hydron [periplasm] → Coprogen unloaded (no Fe(III)) [extracellular space] + hydron [cytosol] | several | - | - | -
__Ecoli_panGEMs__FECRMtonex: Ferrichrome transport via ton system (extracellular) | Ferrichrome [extracellular space] + hydron [periplasm] → Ferrichrome [periplasm] + hydron [cytosol] | several | - | IHKEDPDF_01251 and IHKEDPDF_03006 and IHKEDPDF_03007 and IHKEDPDF_00144 | -
__Ecoli_panGEMs__FECRMabcpp: Ferrichrome transport via ABC system (periplasm) | ATP(4-) [cytosol] + Ferrichrome [periplasm] + H2O [cytosol] → ADP(3-) [cytosol] + Ferrichrome [cytosol] + hydron [cytosol] + phosphate [cytosol] | several | - | IHKEDPDF_00147 and IHKEDPDF_00146 and IHKEDPDF_00145 | -
__Ecoli_panGEMs__ARBTNtonex: Aerobactin transport via ton system (extracellular) | Aerobactin [extracellular space] + hydron [periplasm] → Aerobactin [periplasm] + hydron [cytosol] | several | - | - | -
__Ecoli_panGEMs__ARBTNabcpp: Aerobactin transport via ABC system (periplasm) | Aerobactin [periplasm] + ATP(4-) [cytosol] + H2O [cytosol] → ADP(3-) [cytosol] + Aerobactin [cytosol] + hydron [cytosol] + phosphate [cytosol] | several | - | IHKEDPDF_00145 and IHKEDPDF_00147 and IHKEDPDF_00146 | -
__Ecoli_panGEMs__FE3HOXtonex: Fe(III)hydroxamine transport via ton system (extracellular) | Fe(III)hydroxamate [extracellular space] + hydron [periplasm] → Fe(III)hydroxamate [periplasm] + hydron [cytosol] | several | - | IHKEDPDF_01251 and IHKEDPDF_03006 and IHKEDPDF_03007 and IHKEDPDF_00144 | -
__Ecoli_panGEMs__FE3HOXabcpp: Ferric-dicitrate transport via ABC system (periplasm) | ATP(4-) [cytosol] + Fe(III)hydroxamate [periplasm] + H2O [cytosol] → ADP(3-) [cytosol] + Fe(III)hydroxamate [cytosol] + hydron [cytosol] + phosphate [cytosol] | several | - | IHKEDPDF_00145 and IHKEDPDF_00146 and IHKEDPDF_00147 | -
__Ecoli_panGEMs__FE3HOXUtex: Fe(III)hydroxamate unloaded secretion | Fe(III)hydoxamate, unloaded [cytosol] + hydron [periplasm] → Fe(III)hydoxamate, unloaded [periplasm] + hydron [cytosol] | several | - | - | -
__Ecoli_panGEMs__FE3DHBZStonex: Ferric 2,3-dihydroxybenzoylserine transport via ton system (extracellular) | Ferric 2,3-dihydroxybenzoylserine [extracellular space] + hydron [periplasm] → Ferric 2,3-dihydroxybenzoylserine [periplasm] + hydron [cytosol] | several | - | (IHKEDPDF_01251 and IHKEDPDF_03006 and IHKEDPDF_03007 and IHKEDPDF_00804) or (IHKEDPDF_01251 and IHKEDPDF_03006 and IHKEDPDF_03007 and IHKEDPDF_02157) | -
__Ecoli_panGEMs__FEOXAMtonex: Ferroxamine transport via ton system (extracellular) | Generic ferrioxamine-Fe-III [extracellular space] + hydron [periplasm] → Generic ferrioxamine-Fe-III [periplasm] + hydron [cytosol] | several | - | IHKEDPDF_00144 and IHKEDPDF_01251 and IHKEDPDF_03006 and IHKEDPDF_03007 | -
__Ecoli_panGEMs__FEOXAMabcpp: Ferroxamine transport via ABC system (periplasm) | ATP(4-) [cytosol] + Generic ferrioxamine-Fe-III [periplasm] + H2O [cytosol] → ADP(3-) [cytosol] + Generic ferrioxamine-Fe-III [cytosol] + hydron [cytosol] + phosphate [cytosol] | several | - | IHKEDPDF_00146 and IHKEDPDF_00147 and IHKEDPDF_00145 | -
__Ecoli_panGEMs__23DAPPAt2pp: 2,3-diaminopropionate transport in via proton symport | 2,3-diaminopropionate [periplasm] + hydron [periplasm] → 2,3-diaminopropionate [cytosol] + hydron [cytosol] | several | - | - | -
__Ecoli_panGEMs__FUSAtpp: Fusidic acid transport via TolC system | Fusidic acid [periplasm] + hydron [periplasm] → Fusidic acid [extracellular space] + hydron [cytosol] | several | - | (IHKEDPDF_00461 and IHKEDPDF_03033 and IHKEDPDF_00460) or (IHKEDPDF_00461 and IHKEDPDF_03033 and IHKEDPDF_02477) | -
__Ecoli_panGEMs__FUSAtex: Fusidic acid transport via diffusion (extracellular to periplasm) | Fusidic acid [extracellular space] ⇌ Fusidic acid [periplasm] | several | - | IHKEDPDF_02218 or IHKEDPDF_00928 or IHKEDPDF_01377 or IHKEDPDF_00239 | -
INDOLEt2pp:2: Indole transport via proton symport, irreversible (periplasm) | hydron [periplasm] + 3H-indole [periplasm] → hydron [cytosol] + 3H-indole [cytosol] | several | - | IHKEDPDF_03154 | -
__Ecoli_panGEMs__METGLCURt2pp: 1-O-methyl-Beta-D-glucuronate transport via proton symport (periplasm) | hydron [periplasm] + 1-O-methyl-Beta-D-glucuronate [periplasm] → hydron [cytosol] + 1-O-methyl-Beta-D-glucuronate [cytosol] | several | - | IHKEDPDF_01618 | -
__Ecoli_panGEMs__NO3R2bpp: Nitrate reductase (Menaquinol-8) (periplasm) | menaquinol-8 [cytosol] + nitrate [periplasm] → H2O [periplasm] + menaquinone-8 [cytosol] + nitrite [periplasm] | several | - | IHKEDPDF_02208 and IHKEDPDF_02205 and IHKEDPDF_02204 | -
__Ecoli_panGEMs__ASCBptspp: L-ascorbate transport via PEP:Pyr PTS (periplasm) | L-ascorbic acid [periplasm] + phosphonatoenolpyruvate [cytosol] → L-ascorbate-6-phosphate [cytosol] + pyruvate [cytosol] | several | - | IHKEDPDF_04204 and IHKEDPDF_04202 and IHKEDPDF_02422 and IHKEDPDF_02423 and IHKEDPDF_04203 | -
__Ecoli_panGEMs__MALTTRtexi: Maltotriose transport via diffusion (extracellular to periplasm) irreversible | Maltotriose [extracellular space] → Maltotriose [periplasm] | several | - | IHKEDPDF_04037 | -
__Ecoli_panGEMs__MALTTRabcpp: Maltotriose transport via ABC system (periplasm) | ATP(4-) [cytosol] + H2O [cytosol] + Maltotriose [periplasm] → ADP(3-) [cytosol] + hydron [cytosol] + Maltotriose [cytosol] + phosphate [cytosol] | several | - | IHKEDPDF_04034 and IHKEDPDF_04036 and IHKEDPDF_04033 and IHKEDPDF_04032 | -
__Ecoli_panGEMs__MALTTTRtexi: MaltotetraoseMaltotriose transport via diffusion (extracellular to periplasm) irreversible | Maltotetraose [extracellular space] → Maltotetraose [periplasm] | several | - | IHKEDPDF_04037 | -
__Ecoli_panGEMs__MALTTTRabcpp: Maltotetraose transport via ABC system (periplasm) | ATP(4-) [cytosol] + H2O [cytosol] + Maltotetraose [periplasm] → ADP(3-) [cytosol] + hydron [cytosol] + Maltotetraose [cytosol] + phosphate [cytosol] | several | - | IHKEDPDF_04033 and IHKEDPDF_04032 and IHKEDPDF_04034 and IHKEDPDF_04036 | -
__Ecoli_panGEMs__MALTPTtexi: MaltopentaoseMaltotriose transport via diffusion (extracellular to periplasm) irreversible | Maltopentaose [extracellular space] → Maltopentaose [periplasm] | several | - | IHKEDPDF_04037 | -
__Ecoli_panGEMs__MALTPTabcpp: Maltopentaose transport via ABC system (periplasm) | ATP(4-) [cytosol] + H2O [cytosol] + Maltopentaose [periplasm] → ADP(3-) [cytosol] + hydron [cytosol] + Maltopentaose [cytosol] + phosphate [cytosol] | several | - | IHKEDPDF_04036 and IHKEDPDF_04032 and IHKEDPDF_04033 and IHKEDPDF_04034 | -
__Ecoli_panGEMs__TSULtex: Thiosulfate transport via diffusion (extracellular to periplasm) | Thiosulfate [extracellular space] ⇌ Thiosulfate [periplasm] | several | - | IHKEDPDF_00239 or IHKEDPDF_00928 or IHKEDPDF_01377 or IHKEDPDF_02218 | -
__Ecoli_panGEMs__TSULabcpp: Thiosulfate transport via ABC system (periplasm) | ATP(4-) [cytosol] + H2O [cytosol] + Thiosulfate [periplasm] → ADP(3-) [cytosol] + hydron [cytosol] + phosphate [cytosol] + Thiosulfate [cytosol] | several | - | (IHKEDPDF_02430 and IHKEDPDF_02429 and IHKEDPDF_02431 and IHKEDPDF_03917) or (IHKEDPDF_02429 and IHKEDPDF_02432 and IHKEDPDF_02431 and IHKEDPDF_02430) | -
__Ecoli_panGEMs__LIPACabcpp: Lipid (cold) A transport via ABC system (periplasm) | ATP(4-) [cytosol] + H2O [cytosol] + Cold adapted KDO(2)-lipid (A) [cytosol] → ADP(3-) [cytosol] + hydron [cytosol] + Cold adapted KDO(2)-lipid (A) [periplasm] + phosphate [cytosol] | several | - | IHKEDPDF_00913 | -
__Ecoli_panGEMs__CLIPAabctex: Cold lipid A transport via ABC system (periplasm to extracellular) | ATP(4-) [cytosol] + H2O [cytosol] + Cold adapted KDO(2)-lipid (A) [periplasm] → ADP(3-) [cytosol] + hydron [cytosol] + Cold adapted KDO(2)-lipid (A) [extracellular space] + phosphate [cytosol] | several | - | IHKEDPDF_04266 and IHKEDPDF_04265 and IHKEDPDF_03192 and IHKEDPDF_03194 and IHKEDPDF_03193 and IHKEDPDF_00051 and IHKEDPDF_00642 | -
__Ecoli_panGEMs__METDtex: D-methionine transport via diffusion (extracellular to periplasm) | D-Methionine [extracellular space] ⇌ D-Methionine [periplasm] | several | - | IHKEDPDF_00239 or IHKEDPDF_00928 or IHKEDPDF_01377 or IHKEDPDF_02218 | -
__Ecoli_panGEMs__METDabcpp: D-methionine transport via ABC system (periplasm) | ATP(4-) [cytosol] + H2O [cytosol] + D-Methionine [periplasm] → ADP(3-) [cytosol] + hydron [cytosol] + D-Methionine [cytosol] + phosphate [cytosol] | several | - | IHKEDPDF_00193 and IHKEDPDF_00194 and IHKEDPDF_00192 | -
__Ecoli_panGEMs__O16AUNDtpp: O16 antigen (flippase, cytoplasm to periplasm) | O16 antigen undecaprenyl diphosphate [cytosol] → O16 antigen undecaprenyl diphosphate [periplasm] | several | - | IHKEDPDF_02038 | -
__Ecoli_panGEMs__14GLUCANtexi: 1,4-alpha-D-glucan transport via diffusion (extracellular to periplasm) irreversible | 1,4-alpha-D-glucan [extracellular space] → 1,4-alpha-D-glucan [periplasm] | several | - | IHKEDPDF_04037 | -
__Ecoli_panGEMs__14GLUCANabcpp: 1,4-alpha-D-glucan transport via ABC system (periplasm) | 1,4-alpha-D-glucan [periplasm] + ATP(4-) [cytosol] + H2O [cytosol] → 1,4-alpha-D-glucan [cytosol] + ADP(3-) [cytosol] + hydron [cytosol] + phosphate [cytosol] | several | - | IHKEDPDF_04032 and IHKEDPDF_04034 and IHKEDPDF_04036 and IHKEDPDF_04033 | -
__Ecoli_panGEMs__4PEPTtex: LalaDgluMdapDala (pentapeptide) transport via diffusion (extracellular to periplasm) | L-alanine-D-glutamate-meso-2,6-diaminoheptanedioate-D-alanine [extracellular space] ⇌ L-alanine-D-glutamate-meso-2,6-diaminoheptanedioate-D-alanine [periplasm] | several | - | IHKEDPDF_00239 or IHKEDPDF_00928 or IHKEDPDF_01377 or IHKEDPDF_02218 | -
__Ecoli_panGEMs__4PEPTabcpp: Tetrapeptide (LalaDgluMdapDala) transport via ABC system (periplasm) | L-alanine-D-glutamate-meso-2,6-diaminoheptanedioate-D-alanine [periplasm] + ATP(4-) [cytosol] + H2O [cytosol] → L-alanine-D-glutamate-meso-2,6-diaminoheptanedioate-D-alanine [cytosol] + ADP(3-) [cytosol] + hydron [cytosol] + phosphate [cytosol] | several | - | (IHKEDPDF_01242 and IHKEDPDF_01246 and IHKEDPDF_01243 and IHKEDPDF_01244 and IHKEDPDF_01245) or (IHKEDPDF_02180 and IHKEDPDF_02183 and IHKEDPDF_02181 and IHKEDPDF_02182) | -
__Ecoli_panGEMs__3PEPTtex: LalaDgluMdap (tripeptide) transport via diffusion (extracellular to periplasm) | L-alanine-D-glutamate-meso-2,6-diaminoheptanedioate [extracellular space] ⇌ L-alanine-D-glutamate-meso-2,6-diaminoheptanedioate [periplasm] | several | - | IHKEDPDF_00239 or IHKEDPDF_00928 or IHKEDPDF_01377 or IHKEDPDF_02218 | -
__Ecoli_panGEMs__3PEPTabcpp: Tripeptide (LalaDgluMdap) transport via ABC system (periplasm) | L-alanine-D-glutamate-meso-2,6-diaminoheptanedioate [periplasm] + ATP(4-) [cytosol] + H2O [cytosol] → L-alanine-D-glutamate-meso-2,6-diaminoheptanedioate [cytosol] + ADP(3-) [cytosol] + hydron [cytosol] + phosphate [cytosol] | several | - | (IHKEDPDF_01244 and IHKEDPDF_01246 and IHKEDPDF_01243 and IHKEDPDF_01331 and IHKEDPDF_01245) or (IHKEDPDF_02180 and IHKEDPDF_02183 and IHKEDPDF_02181 and IHKEDPDF_02182) or (IHKEDPDF_01244 and IHKEDPDF_01246 and IHKEDPDF_01245 and IHKEDPDF_01243 and IHKEDPDF_01242) | -
__Ecoli_panGEMs__ANHGMtex: GlcNAc-anhMurNAc transport via diffusion (extracellular to periplasm) | N-Acetyl-D-glucosamine(anhydrous)N-Acetylmuramic acid [extracellular space] ⇌ N-Acetyl-D-glucosamine(anhydrous)N-Acetylmuramic acid [periplasm] | several | - | IHKEDPDF_00239 or IHKEDPDF_00928 or IHKEDPDF_01377 or IHKEDPDF_02218 | -
__Ecoli_panGEMs__ULA4Ntppi: Transport (cytoplasm to periplasm) | Undecaprenyl phosphate-4-amino-4-deoxy-L-arabinose [cytosol] → Undecaprenyl phosphate-4-amino-4-deoxy-L-arabinose [periplasm] | several | - | IHKEDPDF_02263 and IHKEDPDF_02262 | -
__Ecoli_panGEMs__2AGPE120tipp: 2-Acyl-sn-glycero-3-phosphoethanolamine (n-C12:0) transporter via facilitated diffusion (periplasm) | 2-Acyl-sn-glycero-3-phosphoethanolamine (n-C12:0) [periplasm] → 2-Acyl-sn-glycero-3-phosphoethanolamine (n-C12:0) [cytosol] | several | - | IHKEDPDF_02840 | -
__Ecoli_panGEMs__2AGPA120tipp: 2-Acyl-sn-glycero-3-phosphatidate (n-C12:0) transporter via facilitated diffusion (periplasm) | 2-dodecanoyl-sn-glycerol 3-phosphate [periplasm] → 2-dodecanoyl-sn-glycerol 3-phosphate [cytosol] | several | - | IHKEDPDF_02840 | -
__Ecoli_panGEMs__2AGPG180tipp: 2-Acyl-sn-glycero-3-phosphoglycerol (n-C18:0) transporter via facilitated diffusion (periplasm) | 2-Acyl-sn-glycero-3-phosphoglycerol (n-C18:0) [periplasm] → 2-Acyl-sn-glycero-3-phosphoglycerol (n-C18:0) [cytosol] | several | - | IHKEDPDF_02840 | -
__Ecoli_panGEMs__2AGPG141tipp: 2-Acyl-sn-glycero-3-phosphoglycerol (n-C14:1) transporter via facilitated diffusion (periplasm) | 2-Acyl-sn-glycero-3-phosphoglycerol (n-C14:1) [periplasm] → 2-Acyl-sn-glycero-3-phosphoglycerol (n-C14:1) [cytosol] | several | - | IHKEDPDF_02840 | -
__Ecoli_panGEMs__2AGPG161tipp: 2-Acyl-sn-glycero-3-phosphoglycerol (n-C16:1) transporter via facilitated diffusion (periplasm) | 2-Acyl-sn-glycero-3-phosphoglycerol (n-C16:1) [periplasm] → 2-Acyl-sn-glycero-3-phosphoglycerol (n-C16:1) [cytosol] | several | - | IHKEDPDF_02840 | -
__Ecoli_panGEMs__2AGPG181tipp: 2-Acyl-sn-glycero-3-phosphoglycerol (n-C18:1) transporter via facilitated diffusion (periplasm) | 2-Acyl-sn-glycero-3-phosphoglycerol (n-C18:1) [periplasm] → 2-Acyl-sn-glycero-3-phosphoglycerol (n-C18:1) [cytosol] | several | - | IHKEDPDF_02840 | -
__Ecoli_panGEMs__PG161abcpp: Phosphatidylglycerol transport via ABC system (n-C16:1, periplasm) | ATP(4-) [cytosol] + H2O [cytosol] + Phosphatidylglycerol (dihexadec-9-enoyl, n-C16:1) [cytosol] → ADP(3-) [cytosol] + hydron [cytosol] + Phosphatidylglycerol (dihexadec-9-enoyl, n-C16:1) [periplasm] + phosphate [cytosol] | several | - | IHKEDPDF_00913 | -